Tyrosine metabolism in an organism or community that the file does not name
Subsystem of FNED7-bin-9 (celawson87/reverseEcology), a genome-scale metabolic model of an organism or community that the file does not name. It holds 3 reactions and 5 genes.
The model file names no subsystems; reactions are grouped by the subsystem or pathway that their identifiers have in BiGG, VMH, KEGG or MetaCyc, so a group may be only a fragment of its pathway.

- H+ + L-Tyrosine => CO2 + Tyramine in the cytosol. L tyrosine carboxy lyase tyramine forming (EC 4.1.1.25, 4.1.1.28), encoded by FNED7-bin-9_CDS_2691 or FNED7-bin-9_CDS_2649.
- H+ + L-Dopa <=> CO2 + Dopamine in the cytosol. 3 4 Dihydroxy L phenylalanine carboxy lyase (EC 4.1.1.25, 4.1.1.28), encoded by FNED7-bin-9_CDS_2649.
- NAD + 3,4-Dihydroxyphenylethyleneglycol <=> NADH + H+ + 3,4-Dihydroxymandelaldehyde in the cytosol. 3,4-Dihydroxyphenylethyleneglycol:NAD+ oxidoreductase (EC 1.1.1.1), encoded by FNED7-bin-9_CDS_1652 or FNED7-bin-9_CDS_1542 or FNED7-bin-9_CDS_2421.

Genes: FNED7-bin-9_CDS_2691, FNED7-bin-9_CDS_2649, FNED7-bin-9_CDS_1652, FNED7-bin-9_CDS_1542, FNED7-bin-9_CDS_2421